907262.3 (emmamglass/bacterialvaginosis_interactions): Peptidoglycan biosynthesis
Organism: Gardnerella vaginalis 41V
8 reactions and 5 genes.
The model file names no subsystems; reactions are grouped by the subsystem or pathway that their identifiers have in BiGG, VMH, KEGG or MetaCyc, so a group may be only a fragment of its pathway.
Gene identifiers with a prefix, such as gvg:HMPREF0421_20470, appear to be sequence matches in KEGG and can belong to other species.

1. Udp-N-Acetylmuramoyl-L-Alanyl-D-Glutamyl-L-Lysine:Alanyl-D-Alanine Ligase (Adp-Forming) (rxn03140_c), EC 6.3.2.10
   UDP-N-acetylmuramoyl-L-alanyl-D-glutamyl-L-lysine + ATP + Ala-Ala ⇌ UDP-N-acetylmuramoyl-L-alanyl-D-glutamyl-L-lysyl-D-alanyl-D-alanine + ADP + Phosphate + H+  (cytosol)
   Genes: gvg:HMPREF0421_20470 or slac:SKTS_14590

2. Undecaprenyl-diphosphate phosphohydrolase (rxn03901_c), EC 3.6.1.27
   Bactoprenyl diphosphate + H2O → Phosphate + 2 H+ + Undecaprenylphosphate  (cytosol)

3. Udpmurac(Oyl-L-Ala-D-Gamma-Glu-L-Lys-D-Ala-D-Ala):Undecaprenyl-Phosphate Phospho-N-Acetylmuramoyl-Pentapeptide-Transferase (rxn03903_c), EC 2.7.8.13
   Undecaprenylphosphate + UDPMurAc(oyl-L-Ala-D-gamma-Glu-L-Lys-D-Ala-D-Ala) ⇌ MurAc(oyl-L-Ala-D-gamma-Glu-L-Lys-D-Ala-D-Ala)-diphospho- undecaprenol + UMP  (cytosol)
   Genes: gvh:HMPREF9231_1086

4. Udp-N-Acetylmuramoyl-L-Alanyl-Gamma-D-Glutamyl-Meso-2,6-Diaminopimeloyl-D-Alanyl-D-Alanine:Undecaprenyl-Phosphate Phospho-N-Acetylmuramoyl-Pentapeptide-Transferase (rxn03904_c), EC 2.7.8.13
   UDP-N-acetylmuramoyl-L-alanyl-D-glutamyl-6-carboxy-L-lysyl-D-alanyl- D-alanine + Undecaprenylphosphate ⇌ UMP + Undecaprenyl-diphospho-N-acetylmuramoyl-L-alanyl-D-glutamyl-meso-2-6-diaminopimeloyl-D-alanyl-D-alanine  (cytosol)
   Genes: gvh:HMPREF9231_1086

5. Udp-N-Acetyl-D-Glucosamine:Undecaprenyl-Diphospho-N-Acetylmuramoyl-L-Alanyl-Gamma-D-Glutamyl-Meso-2,6-Diaminopimeloyl-D-Alanyl-D-Alanine 4-Beta-N-Acetylglucosaminlytransferase (rxn03408_c), EC 2.4.1.227
   Undecaprenyl-diphospho-N-acetylmuramoyl-L-alanyl-D-glutamyl-meso-2-6-diaminopimeloyl-D-alanyl-D-alanine + UDP-N-acetylglucosamine ⇌ Undecaprenyl-diphospho-N-acetylmuramoyl--N-acetylglucosamine-L-ala-D-glu-meso-2-6-diaminopimeloyl-D-ala-D-ala + UDP  (cytosol)
   Genes: lxy:O159_16300 or gvh:HMPREF9231_1083

6. Udp-N-Acetyl-D-Glucosamine:N-Acetyl-Alpha-D-Muramyl(Oyl-L-Ala-Gamma-D-Glu-L-Lys-D-Ala-D-Ala)-Diphosphoundecaprenol 4-Beta-N-Acetylglucosaminlytransferase (rxn03933_c), EC 2.4.1.227
   MurAc(oyl-L-Ala-D-gamma-Glu-L-Lys-D-Ala-D-Ala)-diphospho- undecaprenol + UDP-N-acetylglucosamine ⇌ Undecaprenyl-diphospho-N-acetylmuramoyl-(N-acetylglucosamine)-L-alanyl-gamma-D-glutamyl-L-lysyl-D-alanyl-D-alanine + UDP  (cytosol)
   Genes: lxy:O159_16300 or gvh:HMPREF9231_1083

7. UDP-N-acetylmuramoyl-L-alanyl-D-glutamate:L-lysine ligase (rxn02010_c), EC 6.3.2.7
   ATP + L-Lysine + UDP-N-acetylmuramoyl-L-alanyl-D-glutamate → UDP-N-acetylmuramoyl-L-alanyl-gamma-D-glutamyl-L-lysine + ADP + Phosphate + H+  (cytosol)

8. UDP-N-acetylmuramoyl-L-alanyl-D-glutamyl-L-lysine:alanyl-D-alanine (rxn03141_c), EC 6.3.2.10
   UDP-N-acetylmuramoyl-L-alanyl-gamma-D-glutamyl-L-lysine + ATP + Ala-Ala → UDPMurAc(oyl-L-Ala-D-gamma-Glu-L-Lys-D-Ala-D-Ala) + ADP + Phosphate + H+  (cytosol)

Genes: lxy:O159_16300, gvh:HMPREF9231_1083, gvh:HMPREF9231_1086, gvg:HMPREF0421_20470, slac:SKTS_14590